One subsystem of 1947574.0 (lanl/friendlyNets), a genome-scale metabolic model of Succinatimonas sp. UBA6849: 17 reactions and 17 genes.
The model file names no subsystems; reactions are grouped by the subsystem or pathway that their identifiers have in BiGG, VMH, KEGG or MetaCyc, so a group may be only a fragment of its pathway.

- NAD + Dihydrolipolprotein ⇌ NADH + Lipoylprotein + H+ in the cytosol. dihydrolipoylprotein:NAD+ oxidoreductase (EC 1.8.1.4), encoded by MCI6346515.1.
- ATP + L-Aspartate ⇌ 4-Phospho-L-aspartate + ADP in the cytosol. ATP:L-aspartate 4-phosphotransferase (EC 2.7.2.4), encoded by MCI6346659.1 or MCI6345837.1.
- NADPH + H+ + 4-Phospho-L-aspartate → NADP + Phosphate + L-Aspartate4-semialdehyde in the cytosol. L-Aspartate-4-semialdehyde:NADP+ oxidoreductase (phosphorylating) (EC 1.2.1.11), encoded by MCI6346393.1 or MCI6344861.1.
- L-Homoserine + NAD ⇌ NADH + H+ + L-Aspartate4-semialdehyde in the cytosol. L-Homoserine:NAD+ oxidoreductase (EC 1.1.1.3), encoded by MCI6346659.1.
- NADP + L-Homoserine ⇌ NADPH + H+ + L-Aspartate4-semialdehyde in the cytosol. L-Homoserine:NADP+ oxidoreductase (EC 1.1.1.3), encoded by MCI6346659.1.
- H2O + Glycine + 5-10-Methylenetetrahydrofolate ⇌ Tetrahydrofolate + L-Serine in the cytosol. 5,10-Methylenetetrahydrofolate:glycine hydroxymethyltransferase (EC 2.1.2.1), encoded by MCI6346341.1.
- L-Serine → Pyruvate + NH3 in the cytosol. L-serine ammonia-lyase (EC 4.2.1.13, 4.3.1.17, 4.3.1.19), encoded by MCI6345917.1.
- L-Serine + Indoleglycerol phosphate → H2O + L-Tryptophan + Glyceraldehyde3-phosphate in the cytosol. L-serine hydro-lyase [adding 1-C-(indol-3-yl)glycerol 3-phosphate; L-tryptophan and glyceraldehyde-3-phosphate-forming] (EC 4.2.1.20), encoded by MCI6345966.1 and MCI6345967.1.
- L-Serine + Homocysteine ⇌ (2R)-2-azaniumyl-4-{[(2R)-2-azaniumyl-2-carboxylatoethyl]sulfanyl}butanoate + H2O in the cytosol. L-serine hydro-lyase (adding homocysteine; L-cystathionine-forming) (EC 4.2.1.22), encoded by MCI6344950.1.
- ATP + L-Homoserine → O-Phospho-L-homoserine + ADP + H+ in the cytosol. ATP:L-homoserine O-phosphotransferase (EC 2.7.1.39), encoded by MCI6346660.1.
- H2O + O-Phospho-L-homoserine → Phosphate + L-Threonine in the cytosol. O-phospho-L-homoserine phosphate-lyase (adding water;L-threonine-forming) (EC 4.2.3.1, 4.2.99.2), encoded by MCI6346661.1.
- L-Threonine → 2-Oxobutyrate + NH3 in the cytosol. L-threonine ammonia-lyase (2-oxobutanoate-forming) (EC 4.3.1.19), encoded by MCI6345917.1.
- phosphoserine + H2O → Phosphate + L-Serine in the cytosol. O-phospho-L-serine phosphohydrolase (EC 3.1.3.3), encoded by MCI6345553.1.
- NAD + 3-Phosphoglycerate ⇌ 3-Phosphonooxypyruvate + NADH + H+ in the cytosol. 3-Phospho-D-glycerate:NAD+ 2-oxidoreductase (EC 1.1.1.95), encoded by MCI6345944.1 or MCI6345970.1.
- 2-Oxoglutarate + phosphoserine ⇌ L-Glutamate + 3-Phosphonooxypyruvate in the cytosol. 3-Phosphoserine:2-oxoglutarate aminotransferase (EC 2.6.1.52), encoded by MCI6346407.1.
- H2O + Cystathionine → NH3 + L-Cysteine + 2-Oxobutyrate in the cytosol. L-cystathionine cysteine-lyase (deaminating; 2-oxobutanoate-forming) (EC 4.4.1.1), encoded by MCI6344949.1.
- Glycine + H+ + Succinyl-CoA → CoA + CO2 + 5-Aminolevulinate in the cytosol. Succinyl-CoA:glycine C-succinyl-transferase(decarboxylating) (EC 2.3.1.37), no gene assigned.

Subsystem: Glycine, serine and threonine metabolism